One subsystem of AGORA2 Streptococcus sobrinus TCI 28, a genome-scale metabolic model of Streptococcus sobrinus TCI 28, version 2.01: 4 reactions and 2 genes.

1. Chloramphenicol Microbiota nitroreduction
   Chloramphenicol + H+ + NADPH <-> H2O + NADP+ + Nitrosochloramphenicol  (cytosol)
   Genes: 1074055.3.1046.peg

2. Clonazepam Microbiota nitroreduction
   Clonazepam + 3 H+ + 3 NADPH <-> 7-Aminoclonazepam + 2 H2O + 3 NADP+  (cytosol)
   Genes: 1074055.3.1046.peg

3. Cytidine Deaminase (Gemcitabine)
   Gemcitabine + H2O + H+ -> 2,2-Difluorodeoxyuridine + Ammonium  (cytosol)
   Genes: 1074055.3.1837.peg

4. Nitrazepam Microbiota nitroreduction
   3 H+ + 3 NADPH + Nitrazepam, Benzalin, Neozepam <-> 7-Amino Nitrozepam + 2 H2O + 3 NADP+  (cytosol)
   Genes: 1074055.3.1046.peg

Genes: 1074055.3.1046.peg, 1074055.3.1837.peg

Subsystem: Drug metabolism